Nucleotide interconversion in Anaerococcus vaginalis ATCC 51170
Subsystem of AGORA 1.03 Anaerococcus vaginalis ATCC 51170, a genome-scale metabolic model of Anaerococcus vaginalis ATCC 51170. It holds 65 reactions and 26 genes.

reaction | equation | compartment | EC | gene rule | PMID
ADAD: deoxycytidine kinase | ATP + Deoxycytidine <=> ADP + dCMP + proton | cytosol | - | - | -
CYTK2: Cytidylate Kinase (dCMP) | ATP + dCMP <=> ADP + dCDP | cytosol | 2.7.4.13, 2.7.4.14, 2.7.4.25 | g.2788.peg.632 | -
ADK8: adenylate kinase (dCTP) | AMP + dCTP <=> ADP + dCDP | cytosol | - | 655811.4.peg.1211 | -
NDPK7: Nucleoside-Diphosphate Kinase (ATP:dCDP) | ATP + dCDP <=> ADP + dCTP | cytosol | 2.7.4.6 | - | -
ADK1: Adenylate Kinase | AMP + ATP <=> 2 ADP | cytosol | 2.7.4.3 | 655811.4.peg.1211 | -
ADK2: adenylate kinase (Inorganic triphosphate) | AMP + triphosphate(5-) <=> ADP + Diphosphate | cytosol | 2.7.4.3 | g.2788.peg.348 | -
ADK3: Adentylate Kinase (GTP) | AMP + GTP <=> ADP + GDP | cytosol | 2.7.4.10, 2.7.4.4 | 655811.4.peg.1211 | -
ADNCYC: Adenylate Cyclase | ATP => 3,5-cyclic AMP(1-) + Diphosphate | cytosol | 4.6.1.1 | g.2788.peg.602 or g.2788.peg.602 | -
ADPRDP: ADPribose Diphosphatase | ADPribose + Water => AMP + 2 proton + alpha-D-Ribose 5-phosphate | cytosol | 3.6.1.13 | g.2788.peg.122 | -
BPNT: 3, 5-Bisphosphate Nucleotidase | Water + adenosine 3,5-bismonophosphate(4-) => AMP + hydrogenphosphate | cytosol | 3.1.3.7, 3.1.3.97 | unknown gene | -
CYTDK1: ATPcytidine 5-Phosphotransferase | ATP + Cytidine => ADP + CMP + proton | cytosol | 2.7.1.213, 2.7.1.48 | g.2788.peg.1709 or g.2788.peg.1133 | -
CYTDK2: cytidine kinase (GTP) | Cytidine + GTP => CMP + GDP + proton | cytosol | 2.7.1.213, 2.7.1.48 | g.2788.peg.1709 or g.2788.peg.1133 | -
CYTK1: Cytidylate Kinase (CMP) | ATP + CMP <=> ADP + CDP | cytosol | 2.7.4.14, 2.7.4.25 | g.2788.peg.632 | -
ADK5: adenylate kinase (CTP) | AMP + CTP <=> ADP + CDP | cytosol | - | 655811.4.peg.1211 | -
NDPK3: Nucleoside-Diphosphate Kinase (ATP:CDP) | ATP + CDP <=> ADP + CTP | cytosol | 2.7.4.6 | - | -
RNTR3: ribonucleoside-triphosphate reductase (CTP) | CTP + Reduced thioredoxin => dCTP + Water + Oxidized thioredoxin | cytosol | 1.17.4.2 | g.2788.peg.725 | -
RNDR3: Ribonucleoside-Diphosphate Reductase (CDP) | CDP + Reduced thioredoxin => dCDP + Water + Oxidized thioredoxin | cytosol | 1.17.4.1 | g.2788.peg.1151 or g.2788.peg.1538 | -
DGK1: Deoxyguanylate Kinase (dGMP:ATP) | ATP + dGMP <=> ADP + dGDP | cytosol | 2.7.4.12, 2.7.4.13, 2.7.4.8 | g.2788.peg.364 or g.2788.peg.364 | -
ADK9: adenylate kinase (dGTP) | AMP + dGTP <=> ADP + dGDP | cytosol | - | 655811.4.peg.1211 | -
NDPK5: Nucleoside-Diphosphate Kinase (ATP:dGDP) | ATP + dGDP <=> ADP + dGTP | cytosol | 2.7.4.6 | - | -
DURIK1: Deoxyuridine Kinase (ATP:Deoxyuridine) | ATP + Deoxyuridine => ADP + dUMP + proton | cytosol | 2.7.1.145, 2.7.1.21 | g.2788.peg.498 | -
TMDS: Thymidylate Synthase | dUMP + 5,10-Methylenetetrahydrofolate => 7,8-Dihydrofolate + dTMP | cytosol | 2.1.1.45 | g.2788.peg.1286 | -
DTMPK: DTMP Kinase | ATP + dTMP => ADP + dTDP | cytosol | 2.7.4.12, 2.7.4.13, 2.7.4.9 | g.2788.peg.2 | -
ADK10: adenylate kinase (dTTP) | AMP + dTTP <=> ADP + dTDP | cytosol | - | 655811.4.peg.1211 | -
NDPK4: Nucleoside-Diphosphate Kinase (ATP:dTDP) | ATP + dTDP <=> ADP + dTTP | cytosol | 2.7.4.6 | - | -
NTPP7: Nucleoside triphosphate pyrophosphorylase (dttp) | dTTP + Water => dTMP + proton + Diphosphate | cytosol | 3.6.1.19, 3.6.1.9 | - | -
URIDK3: ATP:dUMP Phosphotransferase | ATP + dUMP <=> ADP + dUDP | cytosol | - | g.2788.peg.364 | -
ADK11: adenylate kinase (dUTP) | AMP + dUTP <=> ADP + dUDP | cytosol | - | 655811.4.peg.1211 | -
NDPK6: Nucleoside-Diphosphate Kinase (ATP:dUDP) | ATP + dUDP <=> ADP + dUTP | cytosol | 2.7.4.6 | - | -
DURIPP: Deoxyuridine Phosphorylase | Deoxyuridine + hydrogenphosphate <=> 2-Deoxy-D-ribose 1-phosphate + uracil | cytosol | 2.4.2.1, 2.4.2.2, 2.4.2.3 | g.2788.peg.549 or g.2788.peg.1419 | -
IMPD: IMP Dehydrogenase | Water + IMP + Nicotinamide adenine dinucleotide => proton + Nicotinamide adenine dinucleotide - reduced + Xanthosine 5-phosphate | cytosol | 1.1.1.205 | 655811.4.peg.1266 | -
GMPS2: GMP Synthase | ATP + L-glutamine + Water + Xanthosine 5-phosphate => AMP + L-glutamate(1-) + GMP + 2 proton + Diphosphate | cytosol | 6.3.5.2 | 655811.4.peg.563 | -
GK1: Guanylate Kinase (GMP:ATP) | ATP + GMP <=> ADP + GDP | cytosol | 2.7.4.8 | g.2788.peg.364 or g.2788.peg.364 | -
GK2: guanylate kinase (GMPdATP) | dATP + GMP <=> dADP + GDP | cytosol | 2.7.4.8 | g.2788.peg.364 | -
ADK7: adenylate kinase (dATP) | AMP + dATP <=> ADP + dADP | cytosol | - | 655811.4.peg.1211 | -
NDPK8: Nucleoside-Diphosphate Kinase (ATP:dADP) | ATP + dADP <=> ADP + dATP | cytosol | 2.7.4.6 | - | -
r0345: ATP:AMP Phosphotransferase Ec:2.7.4.11 | ATP + dAMP(2-) <=> ADP + dADP | cytosol | - | g.2788.peg.348 | -
NTD9: 5-Nucleotidase (GMP) | GMP + Water => Guanosine + hydrogenphosphate | cytosol | 3.1.3.5 | - | -
GNNUC: Guanosine ribohydrolase | Guanosine + Water => Guanine + D-ribose | cytosol | 3.2.2.1, 3.2.2.8 | g.2788.peg.919 | -
NTD10: 5-Nucleotidase (XMP) | Water + Xanthosine 5-phosphate => hydrogenphosphate + xanthosine | cytosol | 3.1.3.5 | - | -
PUNP7: Purine-Nucleoside Phosphorylase (Xanthosine) | hydrogenphosphate + xanthosine <=> alpha-D-Ribose 1-phosphate + Xanthine | cytosol | 2.4.2.-, 2.4.2.1 | g.2788.peg.549 | -
PUNP1: Purine-Nucleoside Phosphorylase (Adenosine) | Adenosine + hydrogenphosphate <=> Adenine + alpha-D-Ribose 1-phosphate | cytosol | 2.4.2.1 | g.2788.peg.549 | -
ADD: adenine deaminase | Adenine + Water + proton => Hypoxanthine + Ammonium | cytosol | 3.5.4.2 | g.2788.peg.1005 | -
HXAND: hypoxanthine dehydrogenase | Water + Hypoxanthine + Nicotinamide adenine dinucleotide => proton + Nicotinamide adenine dinucleotide - reduced + Xanthine | cytosol | 1.17.1.4 | (g.2788.peg.1719 or g.2788.peg.1514) or g.2788.peg.1626 or (g.2788.peg.1514 or g.2788.peg.1541) | -
XTSNH: Xanthosine hydrolase | Water + xanthosine => D-ribose + Xanthine | cytosol | 3.2.2.1 | g.2788.peg.919 | -
INSH: Inosine hydrolase | Water + Inosine => Hypoxanthine + D-ribose | cytosol | 3.2.2.1, 3.2.2.2, 3.2.2.8 | g.2788.peg.919 | -
NDPK1: Nucleoside-Diphosphate Kinase (ATP:GDP) | ATP + GDP <=> ADP + GTP | cytosol | 2.7.4.6 | - | -
NDPK2: Nucleoside-Diphosphate Kinase (ATP:UDP) | ATP + UDP <=> ADP + UTP | cytosol | 2.7.4.6 | - | -
CTPS1: CTP Synthase (NH3) | ATP + Ammonium + UTP => ADP + CTP + 2 proton + hydrogenphosphate | cytosol | 6.3.4.2 | - | -
CYTDK4: UTPcytidine 5-phosphotransferase | Cytidine + UTP => CMP + proton + UDP | cytosol | - | g.2788.peg.1709 or g.2788.peg.1133 | -
RNTR4: ribonucleoside-triphosphate reductase (UTP) | Reduced thioredoxin + UTP => dUTP + Water + Oxidized thioredoxin | cytosol | 1.17.4.2 | g.2788.peg.725 | -
UTPATPT: Uridine triphosphate:AMP phosphotransferase | AMP + UTP <=> ADP + UDP | cytosol | - | 655811.4.peg.1211 | -
NTD6: 5-Nucleotidase (dAMP) | dAMP(2-) + Water => 2-deoxyadenosine + hydrogenphosphate | cytosol | 3.1.3.5, 3.1.3.89 | - | -
NTD7: 5-Nucleotidase (AMP) | AMP + Water => Adenosine + hydrogenphosphate | cytosol | 3.1.3.5 | - | -
ADNK1: Adenosine Kinase | Adenosine + ATP => ADP + AMP + proton | cytosol | 2.7.1.20, 2.7.1.74 | g.2788.peg.544 | -
NTD8: 5-Nucleotidase (dGMP) | dGMP + Water => Deoxyguanosine + hydrogenphosphate | cytosol | 3.1.3.5, 3.1.3.89 | - | -
RNDR1: Ribonucleoside-Diphosphate Reductase (ADP) | ADP + Reduced thioredoxin => dADP + Water + Oxidized thioredoxin | cytosol | 1.17.4.1 | g.2788.peg.1151 or g.2788.peg.1538 | -
RNDR2: Ribonucleoside-Diphosphate Reductase (GDP) | GDP + Reduced thioredoxin => dGDP + Water + Oxidized thioredoxin | cytosol | 1.17.4.1 | g.2788.peg.1151 or g.2788.peg.1538 | -
RNDR4: Ribonucleoside-Diphosphate Reductase (UDP) | Reduced thioredoxin + UDP => dUDP + Water + Oxidized thioredoxin | cytosol | 1.17.4.1 | g.2788.peg.1151 or g.2788.peg.1538 | -
RNTR1: ribonucleoside-triphosphate reductase (ATP) | ATP + Reduced thioredoxin => dATP + Water + Oxidized thioredoxin | cytosol | 1.17.4.2 | g.2788.peg.725 | -
RNTR2: ribonucleoside-triphosphate reductase (GTP) | GTP + Reduced thioredoxin => dGTP + Water + Oxidized thioredoxin | cytosol | 1.17.4.2 | g.2788.peg.725 | -
TMDK1: Thymidine Kinase (ATP:Thymidine) | ATP + Thymidine => ADP + dTMP + proton | cytosol | 2.7.1.145, 2.7.1.21 | g.2788.peg.498 | -
UMPK: UMP Kinase | ATP + UMP <=> ADP + UDP | cytosol | 2.7.4.14, 2.7.4.22, 2.7.4.4 | 655811.4.peg.1571 | -
CYTDK3: ITPcytidine 5-phosphotransferase | Cytidine + ITP(3-) => CMP + proton + IDP(3-) | cytosol | - | g.2788.peg.632 | -
NDPK9: Nucleoside-Diphosphate Kinase (ATP:IDP) | ATP + IDP(3-) <=> ADP + ITP(3-) | cytosol | 2.7.4.6 | - | -

Genes: g.2788.peg.1005, 655811.4.peg.1211, g.2788.peg.348, g.2788.peg.602, g.2788.peg.544, g.2788.peg.122, g.2788.peg.1709, g.2788.peg.1133, g.2788.peg.632, g.2788.peg.364, g.2788.peg.2, g.2788.peg.498, g.2788.peg.549, g.2788.peg.1419, 655811.4.peg.563, g.2788.peg.919, g.2788.peg.1719, g.2788.peg.1514, g.2788.peg.1626, g.2788.peg.1541, 655811.4.peg.1266, g.2788.peg.1151, g.2788.peg.1538, g.2788.peg.725, g.2788.peg.1286, 655811.4.peg.1571